Cardiolipin Biosynthesis CL(11:0/11:0/i-22:0/i-22:0) (PW184662)

Organism: Homo sapiens
Category: Metabolic

Description:
Cardiolipin (CL) is an important component of the inner mitochondrial membrane where it constitutes about 20% of the total lipid composition. It is essential for the optimal function of numerous enzymes that are involved in mitochondrial energy metabolism (Wikipedia). Cardiolipin biosynthesis occurs mainly in the mitochondria, but there also exists an alternative synthesis route for CDP-diacylglycerol that takes place in the endoplasmic reticulum. This second route may supplement this pathway. All membrane-localized enzymes are coloured dark green in the image. First, dihydroxyacetone phosphate (or glycerone phosphate) from glycolysis is used by the cytosolic enzyme glycerol-3-phosphate dehydrogenase [NAD(+)] to synthesize sn-glycerol 3-phosphate. Second, the mitochondrial outer membrane enzyme glycerol-3-phosphate acyltransferase esterifies an acyl-group to the sn-1 position of sn-glycerol 3-phosphate to form 1-acyl-sn-glycerol 3-phosphate (lysophosphatidic acid or LPA). Third, the enzyme 1-acyl-sn-glycerol-3-phosphate acyltransferase converts LPA into phosphatidic acid (PA or 1,2-diacyl-sn-glycerol 3-phosphate) by esterifying an acyl-group to the sn-2 position of the glycerol backbone. PA is then transferred to the inner mitochondrial membrane to continue cardiolipin synthesis. Fourth, magnesium-dependent phosphatidate cytidylyltransferase catalyzes the conversion of PA into CDP-diacylglycerol. Fifth, CDP-diacylglycerol--glycerol-3-phosphate 3-phosphatidyltransferase synthesizes phosphatidylglycerophosphate (PGP). Sixth, phosphatidylglycerophosphatase and protein-tyrosine phosphatase dephosphorylates PGP to form phosphatidylglycerol (PG). Last, cardiolipin synthase catalyzes the synthesis of cardiolipin by transferring a phosphatidyl group from a second CDP-diacylglycerol to PG. It requires a divalent metal cation cofactor.

Proteins:
Glycerol-3-phosphate dehydrogenase [NAD(+)], cytoplasmic (GPD1, P21695); 1-Acyl-sn-glycerol-3-phosphate acyltransferase epsilon (AGPAT5, Q9NUQ2); Phosphatidate cytidylyltransferase 2 (CDS2, O95674); CDP-diacylglycerol--glycerol-3-phosphate 3-phosphatidyltransferase, mitochondrial (PGS1, Q32NB8); Phosphatidylglycerophosphatase and protein-tyrosine phosphatase 1 (PTPMT1, Q8WUK0); Cardiolipin synthase (CRLS1, Q9UJA2); Glycerol-3-phosphate acyltransferase

Genes in the diagram:
GPAM

Metabolites:
CDP-DG(i-22:0/i-22:0); Coenzyme A; Cytidine monophosphate; Cytidine triphosphate; Dihydroxyacetone phosphate; Glycerol 3-phosphate; Hydrogen Ion; NAD; NADH; PG(16:0/16:0); Phosphate; Pyrophosphate; Undecanoyl-CoA; Water

Reactions among these elements:
1. Dihydroxyacetone phosphate + NADH => Glycerol 3-phosphate + NAD; enzyme: Glycerol-3-phosphate dehydrogenase [NAD(+)], cytoplasmic (GPD1)

References:
PMID 16678169, PMID 21173190, PMID 22409430, PMID 16460752